Pathway: Biosynthesis of amino acids - Halanaeroarchaeum sp. HSR-CO
KEGG pathway hahs01230
Organism: Halanaeroarchaeum sp. HSR-CO (Prokaryotes > Archaea > Methanobacteriota > Halanaeroarchaeum)
Derived from the reference map by orthology, which does not show that the pathway is active here.
Class: Pathway map

This map presents a modular architecture of the biosynthesis pathways of twenty amino acids, which may be viewed as consisting of the core part and its extensions. The core part is the KEGG module for conversion of three-carbon compounds from glyceraldehyde-3P to pyruvate, together with the pathways around serine and glycine. This KEGG module is the most conserved one in the KEGG MODULE database and is found in almost all the completely sequenced genomes. The extensions are the pathways containing the reaction modules RM001, RM033, RM032, and RM002 for biosynthesis of branched-chain amino acids (left) and basic amino acids (bottom), and the pathways for biosynthesis of histidine and aromatic amino acids (top right). It is interesting to note that the so-called essential amino acids that cannot be synthesized in human and other organisms generally appear in these extensions. Furthermore, the bottom extension of basic amino acids appears to be most divergent containing multiple pathways for lysine biosynthesis and multiple gene sets for arginine biosynthesis.

Valine/isoleucine biosynthesis, pyruvate => valine / 2-oxobutanoate => isoleucine (module M00019, complete in this genome):
(1) Pyruvate => (S)-2-Acetolactate. (S)-2-Acetolactate + CO2 <=> 2 Pyruvate (R00226, EC 2.2.1.6). Catalysed by acetolactate synthase I/II/III large subunit: ilvB (HSRCO_0440), ilvB2 (HSRCO_2481); acetolactate synthase I/III small subunit: ilvH (HSRCO_2482).
(2) (S)-2-Acetolactate <=> 3-Hydroxy-3-methyl-2-oxobutanoic acid (R05071, EC 1.1.1.86). Catalysed by ketol-acid reductoisomerase: ilvC (HSRCO_2483).
(3) 3-Hydroxy-3-methyl-2-oxobutanoic acid => (R)-2,3-Dihydroxy-3-methylbutanoate. (R)-2,3-Dihydroxy-3-methylbutanoate + NADP+ <=> 3-Hydroxy-3-methyl-2-oxobutanoic acid + NADPH + H+ (R04440, EC 1.1.1.86). Catalysed by ketol-acid reductoisomerase: ilvC.
* Alternative to steps 2-3: (S)-2-Acetolactate => (R)-2,3-Dihydroxy-3-methylbutanoate. (R)-2,3-Dihydroxy-3-methylbutanoate + NADP+ <=> (S)-2-Acetolactate + NADPH + H+ (R04439, EC 1.1.1.86). Catalysed by ketol-acid reductoisomerase: ilvC.
(4) (R)-2,3-Dihydroxy-3-methylbutanoate => 3-Methyl-2-oxobutanoic acid. (R)-2,3-Dihydroxy-3-methylbutanoate <=> 3-Methyl-2-oxobutanoic acid + H2O (R04441, EC 4.2.1.9). Catalysed by dihydroxy-acid dehydratase: ilvD (HSRCO_0573), ilvD2 (HSRCO_1451).
(5) 3-Methyl-2-oxobutanoic acid <=> L-Valine. L-Valine + 2-Oxoglutarate <=> 3-Methyl-2-oxobutanoic acid + L-Glutamate (R01214, EC 2.6.1.42). Catalysed by branched-chain amino acid aminotransferase: ilvE (HSRCO_0356).
(6) New starting compound: 2-Oxobutanoate => (S)-2-Aceto-2-hydroxybutanoate. Pyruvate + 2-Oxobutanoate <=> (S)-2-Aceto-2-hydroxybutanoate + CO2 (R08648, EC 2.2.1.6). Catalysed by acetolactate synthase I/II/III large subunit: ilvB, ilvB2; acetolactate synthase I/III small subunit: ilvH.
(7) (S)-2-Aceto-2-hydroxybutanoate <=> (R)-3-Hydroxy-3-methyl-2-oxopentanoate (R05069, EC 1.1.1.86). Catalysed by ketol-acid reductoisomerase: ilvC.
(8) (R)-3-Hydroxy-3-methyl-2-oxopentanoate => (R)-2,3-Dihydroxy-3-methylpentanoate. (R)-2,3-Dihydroxy-3-methylpentanoate + NADP+ <=> (R)-3-Hydroxy-3-methyl-2-oxopentanoate + NADPH + H+ (R05068, EC 1.1.1.86). Catalysed by ketol-acid reductoisomerase: ilvC.
(9) (R)-2,3-Dihydroxy-3-methylpentanoate => (S)-3-Methyl-2-oxopentanoic acid. (R)-2,3-Dihydroxy-3-methylpentanoate <=> (S)-3-Methyl-2-oxopentanoic acid + H2O (R05070, EC 4.2.1.9). Catalysed by dihydroxy-acid dehydratase: ilvD, ilvD2.
(10) (S)-3-Methyl-2-oxopentanoic acid <=> L-Isoleucine. L-Isoleucine + 2-Oxoglutarate <=> (S)-3-Methyl-2-oxopentanoic acid + L-Glutamate (R02199, EC 2.6.1.42). Catalysed by branched-chain amino acid aminotransferase: ilvE.

Glycolysis, core module involving three-carbon compounds (module M00002, complete in this genome):
(1) Glycerone phosphate <=> D-Glyceraldehyde 3-phosphate. D-Glyceraldehyde 3-phosphate <=> Glycerone phosphate (R01015, EC 5.3.1.1). Catalysed by triosephosphate isomerase (TIM): tpiA (HSRCO_1793).
(2) D-Glyceraldehyde 3-phosphate <=> 3-Phospho-D-glyceroyl phosphate. D-Glyceraldehyde 3-phosphate + Orthophosphate + NAD+ <=> 3-Phospho-D-glyceroyl phosphate + NADH + H+ (R01061, EC 1.2.1.59). Catalysed by glyceraldehyde-3-phosphate dehydrogenase (NAD(P)+) (phosphorylating): gapA (HSRCO_0654). Alternatively: D-Glyceraldehyde 3-phosphate + Orthophosphate + NADP+ <=> 3-Phospho-D-glyceroyl phosphate + NADPH + H+ (R01063, EC 1.2.1.59). Catalysed by glyceraldehyde-3-phosphate dehydrogenase (NAD(P)+) (phosphorylating): gapA.
(3) 3-Phospho-D-glyceroyl phosphate <=> 3-Phospho-D-glycerate. ATP + 3-Phospho-D-glycerate <=> ADP + 3-Phospho-D-glyceroyl phosphate (R01512, EC 2.7.2.3). Catalysed by phosphoglycerate kinase: pgk (HSRCO_2058).
(4) 3-Phospho-D-glycerate <=> 2-Phospho-D-glycerate. 2-Phospho-D-glycerate <=> 3-Phospho-D-glycerate (R01518, EC 5.4.2.12). Catalysed by 2,3-bisphosphoglycerate-independent phosphoglycerate mutase: gpmI (HSRCO_2551).
(5) 2-Phospho-D-glycerate <=> Phosphoenolpyruvate. 2-Phospho-D-glycerate <=> Phosphoenolpyruvate + H2O (R00658, EC 4.2.1.11). Catalysed by enolase 1/2/3: eno (HSRCO_1989).
(6) Phosphoenolpyruvate => Pyruvate. ATP + Pyruvate <=> ADP + Phosphoenolpyruvate (R00200, EC 2.7.1.40). Catalysed by pyruvate kinase: pykF (HSRCO_0986).

Tryptophan biosynthesis, chorismate => tryptophan (module M00023, complete in this genome):
(1) Chorismate => Anthranilate. Chorismate + Ammonia <=> Anthranilate + Pyruvate + H2O (R00985, EC 4.1.3.27). Catalysed by anthranilate synthase component I: trpE (HSRCO_2330); anthranilate synthase component II: pabA (HSRCO_2329). Alternatively: Chorismate + L-Glutamine <=> Anthranilate + Pyruvate + L-Glutamate (R00986, EC 4.1.3.27). Catalysed by anthranilate synthase component I: trpE; anthranilate synthase component II: pabA.
(2) Anthranilate => N-(5-Phospho-D-ribosyl)anthranilate. N-(5-Phospho-D-ribosyl)anthranilate + Diphosphate <=> Anthranilate + 5-Phospho-alpha-D-ribose 1-diphosphate (R01073, EC 2.4.2.18). Catalysed by anthranilate phosphoribosyltransferase: trpD (HSRCO_2332).
(3) N-(5-Phospho-D-ribosyl)anthranilate <=> 1-(2-Carboxyphenylamino)-1-deoxy-D-ribulose 5-phosphate (R03509, EC 5.3.1.24). Catalysed by phosphoribosylanthranilate isomerase: trpF (HSRCO_2331).
(4) 1-(2-Carboxyphenylamino)-1-deoxy-D-ribulose 5-phosphate => Indoleglycerol phosphate. 1-(2-Carboxyphenylamino)-1-deoxy-D-ribulose 5-phosphate <=> Indoleglycerol phosphate + CO2 + H2O (R03508, EC 4.1.1.48). Catalysed by indole-3-glycerol phosphate synthase: trpC (HSRCO_0967).
(5) Indoleglycerol phosphate => L-Tryptophan. L-Serine + Indoleglycerol phosphate <=> L-Tryptophan + D-Glyceraldehyde 3-phosphate + H2O (R02722, EC 4.2.1.20). Catalysed by tryptophan synthase alpha chain: trpA (HSRCO_0969); tryptophan synthase beta chain: trpB (HSRCO_0629), trpB2 (HSRCO_0968).

Threonine biosynthesis, aspartate => homoserine => threonine (module M00018, complete in this genome):
(1) L-Aspartate => 4-Phospho-L-aspartate. ATP + L-Aspartate <=> ADP + 4-Phospho-L-aspartate (R00480, EC 2.7.2.4). Catalysed by aspartate kinase: lysC (HSRCO_0007).
(2) 4-Phospho-L-aspartate => L-Aspartate 4-semialdehyde. L-Aspartate 4-semialdehyde + Orthophosphate + NADP+ <=> 4-Phospho-L-aspartate + NADPH + H+ (R02291, EC 1.2.1.11). Catalysed by aspartate-semialdehyde dehydrogenase: asd (HSRCO_2248).
(3) L-Aspartate 4-semialdehyde => L-Homoserine. L-Homoserine + NAD+ <=> L-Aspartate 4-semialdehyde + NADH + H+ (R01773, EC 1.1.1.3). Catalysed by homoserine dehydrogenase: thrA (HSRCO_0555). Alternatively: L-Homoserine + NADP+ <=> L-Aspartate 4-semialdehyde + NADPH + H+ (R01775, EC 1.1.1.3). Catalysed by homoserine dehydrogenase: thrA.
(4) L-Homoserine => O-Phospho-L-homoserine. ATP + L-Homoserine <=> ADP + O-Phospho-L-homoserine (R01771, EC 2.7.1.39). Catalysed by homoserine kinase: thrB (HSRCO_2488).
(5) O-Phospho-L-homoserine => L-Threonine. O-Phospho-L-homoserine + H2O <=> L-Threonine + Orthophosphate (R01466, EC 4.2.3.1). Catalysed by threonine synthase: thrC (HSRCO_0366), thrC2 (HSRCO_1174), thrC3 (HSRCO_1878), thrC4 (HSRCO_2864).

Ornithine biosynthesis, mediated by LysW, glutamate => ornithine (module M00763, complete in this genome):
(1) L-Glutamate => LysW-L-glutamate. L-Glutamate + alpha-Aminoadipate carrier protein LysW + ATP <=> LysW-L-glutamate + ADP + Orthophosphate (R10929, EC 6.3.2.60). Catalysed by glutamate---[amino group carrier protein] ligase: rimK3 (HSRCO_2859).
(2) LysW-L-glutamate => LysW-L-glutamyl 5-phosphate. LysW-L-glutamate + ATP <=> LysW-L-glutamyl 5-phosphate + ADP (R10930, EC 2.7.2.19). Catalysed by [amino group carrier protein]-L-2-aminoadipate/L-glutamate 6-kinase: argB (HSRCO_2861).
(3) LysW-L-glutamyl 5-phosphate => LysW-L-glutamate 5-semialdehyde. LysW-L-glutamyl 5-phosphate + NADPH + H+ <=> LysW-L-glutamate 5-semialdehyde + NADP+ + Orthophosphate (R10931, EC 1.2.1.106). Catalysed by [amino group carrier protein]-6-phospho-L-2-aminoadipate/5-phospho-L-glutamate reductase: argC (HSRCO_2860).
(4) LysW-L-glutamate 5-semialdehyde => LysW-L-ornithine. LysW-L-glutamate 5-semialdehyde + L-Glutamate <=> LysW-L-ornithine + 2-Oxoglutarate (R10932, EC 2.6.1.-). Catalysed by [amino-group carrier protein]-gamma-(L-lysyl/L-ornithyl)-L-glutamate aminotransferase: argD (HSRCO_2862).
(5) LysW-L-ornithine => L-Ornithine. LysW-L-ornithine + H2O <=> L-Ornithine + alpha-Aminoadipate carrier protein LysW (R10933, EC 3.5.1.132). Catalysed by [amino group carrier protein]-lysine/ornithine hydrolase: argE4 (HSRCO_2863).

Isoleucine biosynthesis, pyruvate => 2-oxobutanoate (module M00535, complete in this genome):
(1) Pyruvate => (R)-2-Methylmalate. Acetyl-CoA + Pyruvate + H2O <=> (R)-2-Methylmalate + CoA (R07399, EC 2.3.3.21). Catalysed by (R)-citramalate synthase: leuA (HSRCO_0901).
(2) (R)-2-Methylmalate => 2-Methylmaleate. (R)-2-Methylmalate <=> 2-Methylmaleate + H2O (R03896, EC 4.2.1.35). Catalysed by 3-isopropylmalate/(R)-2-methylmalate dehydratase large subunit: leuC (HSRCO_2485); 3-isopropylmalate/(R)-2-methylmalate dehydratase small subunit: leuD (HSRCO_2486).
(3) 2-Methylmaleate => D-erythro-3-Methylmalate. 2-Methylmaleate + H2O <=> D-erythro-3-Methylmalate (R03898, EC 4.2.1.35). Catalysed by 3-isopropylmalate/(R)-2-methylmalate dehydratase large subunit: leuC; 3-isopropylmalate/(R)-2-methylmalate dehydratase small subunit: leuD.
(4) D-erythro-3-Methylmalate => 2-Oxobutanoate. 2-Oxobutanoate + CO2 + NADH + H+ <=> D-erythro-3-Methylmalate + NAD+ (R00994, EC 1.1.1.85). Catalysed by 3-isopropylmalate dehydrogenase: leuB (HSRCO_2487).

Citrate cycle, first carbon oxidation, oxaloacetate => 2-oxoglutarate (module M00010, complete in this genome):
(1) Oxaloacetate + Acetyl-CoA => Citrate. Citrate + CoA <=> Acetyl-CoA + H2O + Oxaloacetate (R00351, EC 2.3.3.1, 2.3.3.5). Catalysed by citrate synthase: gltA (HSRCO_0369); 2-methylcitrate synthase: gltA2 (HSRCO_0370).
(2) Citrate => Isocitrate. Citrate <=> cis-Aconitate + H2O (R01325, EC 4.2.1.3). Catalysed by aconitate hydratase A / 2-methylisocitrate dehydratase: acnA (HSRCO_0394). Then: Isocitrate <=> cis-Aconitate + H2O (R01900, EC 4.2.1.3). Catalysed by aconitate hydratase A / 2-methylisocitrate dehydratase: acnA. Alternatively: Citrate <=> Isocitrate (R01324, EC 4.2.1.3). Catalysed by aconitate hydratase A / 2-methylisocitrate dehydratase: acnA.
(3) Isocitrate => 2-Oxoglutarate. Isocitrate + NADP+ <=> Oxalosuccinate + NADPH + H+ (R01899, EC 1.1.1.42). Catalysed by isocitrate dehydrogenase: icd (HSRCO_2546). Then: Oxalosuccinate <=> 2-Oxoglutarate + CO2 (R00268, EC 1.1.1.42). Catalysed by isocitrate dehydrogenase: icd. Alternatively: Isocitrate + NADP+ <=> 2-Oxoglutarate + CO2 + NADPH + H+ (R00267, EC 1.1.1.42). Catalysed by isocitrate dehydrogenase: icd.

Proline biosynthesis, glutamate => proline (module M00015, complete in this genome):
(1) L-Glutamate => L-Glutamyl 5-phosphate. ATP + L-Glutamate <=> ADP + L-Glutamyl 5-phosphate (R00239, EC 2.7.2.11). Catalysed by glutamate 5-kinase: proB (HSRCO_2158).
(2) L-Glutamyl 5-phosphate => L-Glutamate 5-semialdehyde. L-Glutamate 5-semialdehyde + Orthophosphate + NADP+ <=> L-Glutamyl 5-phosphate + NADPH + H+ (R03313, EC 1.2.1.41). Catalysed by glutamate-5-semialdehyde dehydrogenase: proA (HSRCO_2159).
(3) L-Glutamate 5-semialdehyde => (S)-1-Pyrroline-5-carboxylate. L-Glutamate 5-semialdehyde <=> (S)-1-Pyrroline-5-carboxylate + H2O (R03314). Non-enzymatic.
(4) (S)-1-Pyrroline-5-carboxylate => L-Proline. L-Proline + NADP+ <=> (S)-1-Pyrroline-5-carboxylate + NADPH + H+ (R01251, EC 1.5.1.2). Catalysed by pyrroline-5-carboxylate reductase: proC3 (HSRCO_2157).

Arginine biosynthesis, ornithine => arginine (module M00844, complete in this genome):
(1) Carbamoyl phosphate + L-Ornithine => L-Citrulline. Carbamoyl phosphate + L-Ornithine <=> Orthophosphate + L-Citrulline (R01398, EC 2.1.3.3). Catalysed by ornithine carbamoyltransferase: argF (HSRCO_1176).
(2) L-Citrulline + L-Aspartate => N-(L-Arginino)succinate. ATP + L-Citrulline + L-Aspartate <=> AMP + Diphosphate + N-(L-Arginino)succinate (R01954, EC 6.3.4.5). Catalysed by argininosuccinate synthase: argG (HSRCO_2856).
(3) N-(L-Arginino)succinate => L-Arginine + Fumarate. N-(L-Arginino)succinate <=> Fumarate + L-Arginine (R01086, EC 4.3.2.1). Catalysed by argininosuccinate lyase: argH (HSRCO_2857).

Cysteine biosynthesis, serine => cysteine (module M00021, complete in this genome):
(1) L-Serine => O-Acetyl-L-serine. L-Serine + Acetyl-CoA <=> O-Acetyl-L-serine + CoA (R00586, EC 2.3.1.30). Catalysed by serine O-acetyltransferase: cysE (HSRCO_1630).
(2) O-Acetyl-L-serine + Hydrogen sulfide => L-Cysteine. O-Acetyl-L-serine + Hydrogen sulfide <=> L-Cysteine + Acetate (R00897, EC 2.5.1.47). Catalysed by cysteine synthase: cysK (HSRCO_1631), cysK2 (HSRCO_2121).

Lysine biosynthesis, succinyl-DAP pathway, aspartate => lysine (module M00016, partly present):
(1) L-Aspartate => 4-Phospho-L-aspartate. Reaction R00480 (lysC), as in step 1 of module M00018.
(2) 4-Phospho-L-aspartate => L-Aspartate 4-semialdehyde. Reaction R02291 (asd), as in step 2 of module M00018.
(3) L-Aspartate 4-semialdehyde => (2S,4S)-4-Hydroxy-2,3,4,5-tetrahydrodipicolinate. L-Aspartate 4-semialdehyde + Pyruvate <=> (2S,4S)-4-Hydroxy-2,3,4,5-tetrahydrodipicolinate + H2O (R10147, EC 4.3.3.7). Catalysed by 4-hydroxy-tetrahydrodipicolinate synthase: dapA (HSRCO_0834), dapA2 (HSRCO_1067).
(4) (2S,4S)-4-Hydroxy-2,3,4,5-tetrahydrodipicolinate => 2,3,4,5-Tetrahydrodipicolinate. 2,3,4,5-Tetrahydrodipicolinate + NAD+ + H2O <=> (2S,4S)-4-Hydroxy-2,3,4,5-tetrahydrodipicolinate + NADH + H+ (R04198, EC 1.17.1.8). Catalysed by 4-hydroxy-tetrahydrodipicolinate reductase: dapB (HSRCO_1066). Alternatively: 2,3,4,5-Tetrahydrodipicolinate + NADP+ + H2O <=> (2S,4S)-4-Hydroxy-2,3,4,5-tetrahydrodipicolinate + NADPH + H+ (R04199, EC 1.17.1.8). Catalysed by 4-hydroxy-tetrahydrodipicolinate reductase: dapB.
(5) 2,3,4,5-Tetrahydrodipicolinate => N-Succinyl-2-L-amino-6-oxoheptanedioate. Succinyl-CoA + 2,3,4,5-Tetrahydrodipicolinate + H2O <=> CoA + N-Succinyl-2-L-amino-6-oxoheptanedioate (R04365, EC 2.3.1.117). Catalysed by 2,3,4,5-tetrahydropyridine-2,6-dicarboxylate N-succinyltransferase: dapD (HSRCO_1065).
(6) N-Succinyl-2-L-amino-6-oxoheptanedioate => N-Succinyl-LL-2,6-diaminoheptanedioate. Reaction R04475. No gene is listed for this step.
(7) N-Succinyl-LL-2,6-diaminoheptanedioate => LL-2,6-Diaminoheptanedioate. N-Succinyl-LL-2,6-diaminoheptanedioate + H2O <=> Succinate + LL-2,6-Diaminoheptanedioate (R02734, EC 3.5.1.18). Catalysed by succinyl-diaminopimelate desuccinylase: argE2 (HSRCO_1062), argE3 (HSRCO_1493).
(8) LL-2,6-Diaminoheptanedioate <=> meso-2,6-Diaminoheptanedioate (R02735, EC 5.1.1.7). Catalysed by diaminopimelate epimerase: dapF (HSRCO_1063).
(9) meso-2,6-Diaminoheptanedioate => L-Lysine. meso-2,6-Diaminoheptanedioate <=> L-Lysine + CO2 (R00451, EC 4.1.1.20). Catalysed by diaminopimelate decarboxylase: lysA (HSRCO_1064).

Histidine biosynthesis, PRPP => histidine (module M00026, partly present):
(1) 5-Phospho-alpha-D-ribose 1-diphosphate => 1-(5-Phospho-D-ribosyl)-ATP. 1-(5-Phospho-D-ribosyl)-ATP + Diphosphate <=> ATP + 5-Phospho-alpha-D-ribose 1-diphosphate (R01071, EC 2.4.2.17). Catalysed by ATP phosphoribosyltransferase: hisG (HSRCO_2722).
(2) 1-(5-Phospho-D-ribosyl)-ATP => Phosphoribosyl-AMP. 1-(5-Phospho-D-ribosyl)-ATP + H2O <=> Phosphoribosyl-AMP + Diphosphate (R04035, EC 3.6.1.31). Catalysed by phosphoribosyl-ATP pyrophosphohydrolase: hisI2 (HSRCO_0601).
(3) Phosphoribosyl-AMP => 5-(5-Phospho-D-ribosylaminoformimino)-1-(5-phosphoribosyl)-imidazole-4-carboxamide. Phosphoribosyl-AMP + H2O <=> 5-(5-Phospho-D-ribosylaminoformimino)-1-(5-phosphoribosyl)-imidazole-4-carboxamide (R04037, EC 3.5.4.19). Catalysed by phosphoribosyl-AMP cyclohydrolase: hisI (HSRCO_0186).
(4) 5-(5-Phospho-D-ribosylaminoformimino)-1-(5-phosphoribosyl)-imidazole-4-carboxamide <=> N-(5'-Phospho-D-1'-ribulosylformimino)-5-amino-1-(5''-phospho-D-ribosyl)-4-imidazolecarboxamide (R04640, EC 5.3.1.16). Catalysed by phosphoribosylformimino-5-aminoimidazole carboxamide ribotide isomerase: hisA (HSRCO_0181).
(5) N-(5'-Phospho-D-1'-ribulosylformimino)-5-amino-1-(5''-phospho-D-ribosyl)-4-imidazolecarboxamide => D-erythro-1-(Imidazol-4-yl)glycerol 3-phosphate. N-(5'-Phospho-D-1'-ribulosylformimino)-5-amino-1-(5''-phospho-D-ribosyl)-4-imidazolecarboxamide + L-Glutamine <=> D-erythro-1-(Imidazol-4-yl)glycerol 3-phosphate + 1-(5'-Phosphoribosyl)-5-amino-4-imidazolecarboxamide + L-Glutamate (R04558, EC 4.3.2.10). Catalysed by imidazole glycerol-phosphate synthase subunit HisF: hisF (HSRCO_1665); imidazole glycerol-phosphate synthase subunit HisH: hisH (HSRCO_2654).
(6) D-erythro-1-(Imidazol-4-yl)glycerol 3-phosphate => 3-(Imidazol-4-yl)-2-oxopropyl phosphate. D-erythro-1-(Imidazol-4-yl)glycerol 3-phosphate <=> 3-(Imidazol-4-yl)-2-oxopropyl phosphate + H2O (R03457, EC 4.2.1.19). Catalysed by imidazoleglycerol-phosphate dehydratase: hisB (HSRCO_0180).
(7) 3-(Imidazol-4-yl)-2-oxopropyl phosphate => L-Histidinol phosphate. L-Histidinol phosphate + 2-Oxoglutarate <=> 3-(Imidazol-4-yl)-2-oxopropyl phosphate + L-Glutamate (R03243, EC 2.6.1.9). Catalysed by histidinol-phosphate aminotransferase: hisC2 (HSRCO_1797).
(8) L-Histidinol phosphate => L-Histidinol. Reaction R03013. No gene is listed for this step.
(9) L-Histidinol => L-Histidinal. L-Histidinol + NAD+ <=> L-Histidinal + NADH + H+ (R03012, EC 1.1.1.23). Catalysed by histidinol dehydrogenase: hisD (HSRCO_2229).
(10) L-Histidinal => L-Histidine. L-Histidinal + H2O + NAD+ <=> L-Histidine + NADH + H+ (R01163, EC 1.1.1.23). Catalysed by histidinol dehydrogenase: hisD.

Methionine biosynthesis, aspartate => homoserine => methionine (module M00017, partly present):
(1) L-Aspartate => 4-Phospho-L-aspartate. Reaction R00480 (lysC), as in step 1 of module M00018.
(2) 4-Phospho-L-aspartate => L-Aspartate 4-semialdehyde. Reaction R02291 (asd), as in step 2 of module M00018.
(3) L-Aspartate 4-semialdehyde => L-Homoserine. Reaction R01773 (thrA), as in step 3 of module M00018. Alternatively: Reaction R01775 (thrA), as in step 3 of module M00018.
(4) L-Homoserine => O-Succinyl-L-homoserine. Succinyl-CoA + L-Homoserine <=> CoA + O-Succinyl-L-homoserine (R01777, EC 2.3.1.46). Catalysed by homoserine O-acetyltransferase/O-succinyltransferase: met2 (HSRCO_2868).
(5) O-Succinyl-L-homoserine => L-Cystathionine. Reaction R03260. No gene is listed for this step.
(6) From the product of step 3: L-Homoserine => O-Phospho-L-homoserine. Reaction R01771 (thrB), as in step 4 of module M00018.
(7) O-Phospho-L-homoserine => L-Cystathionine. Reaction R13363. No gene is listed for this step.
(8) L-Cystathionine => L-Homocysteine. Reaction R01286. No gene is listed for this step.
(9) L-Homocysteine => L-Methionine. 5-Methyltetrahydropteroyltri-L-glutamate + L-Homocysteine <=> Tetrahydropteroyltri-L-glutamate + L-Methionine (R04405, EC 2.1.1.14). Catalysed by 5-methyltetrahydropteroyltriglutamate--homocysteine methyltransferase: metE (HSRCO_2011), metE2 (HSRCO_2012).

Shikimate pathway, phosphoenolpyruvate + erythrose-4P => chorismate (module M00022, partly present):
(1) Phosphoenolpyruvate + D-Erythrose 4-phosphate => 2-Dehydro-3-deoxy-D-arabino-heptonate 7-phosphate. Reaction R01826. No gene is listed for this step.
(2) 2-Dehydro-3-deoxy-D-arabino-heptonate 7-phosphate => 3-Dehydroquinate. Reaction R03083. No gene is listed for this step.
(3) 3-Dehydroquinate => 3-Dehydroshikimate. 3-Dehydroquinate <=> 3-Dehydroshikimate + H2O (R03084, EC 4.2.1.10). Catalysed by 3-dehydroquinate dehydratase I: aroD (HSRCO_0974).
(4) 3-Dehydroshikimate => Shikimate. Shikimate + NADP+ <=> 3-Dehydroshikimate + NADPH + H+ (R02413, EC 1.1.1.25). Catalysed by shikimate dehydrogenase: aroE (HSRCO_1026).
(5) Shikimate => Shikimate 3-phosphate. ATP + Shikimate <=> ADP + Shikimate 3-phosphate (R02412, EC 2.7.1.71). Catalysed by shikimate kinase: aroK2 (HSRCO_2033).
(6) Shikimate 3-phosphate => 5-O-(1-Carboxyvinyl)-3-phosphoshikimate. Phosphoenolpyruvate + Shikimate 3-phosphate <=> Orthophosphate + 5-O-(1-Carboxyvinyl)-3-phosphoshikimate (R03460, EC 2.5.1.19). Catalysed by 3-phosphoshikimate 1-carboxyvinyltransferase: aroA (HSRCO_2046).
(7) 5-O-(1-Carboxyvinyl)-3-phosphoshikimate => Chorismate. 5-O-(1-Carboxyvinyl)-3-phosphoshikimate <=> Chorismate + Orthophosphate (R01714, EC 4.2.3.5). Catalysed by chorismate synthase: aroC (HSRCO_2047).

Lysine biosynthesis, mediated by LysW, 2-aminoadipate => lysine (module M00031, partly present):
(1) L-2-Aminoadipate => LysW-gamma-L-alpha-aminoadipate. Reaction R09775. No gene is listed for this step.
(2) LysW-gamma-L-alpha-aminoadipate => LysW-gamma-L-alpha-aminoadipyl 6-phosphate. LysW-gamma-L-alpha-aminoadipate + ATP <=> LysW-gamma-L-alpha-aminoadipyl 6-phosphate + ADP (R09776, EC 2.7.2.17). Catalysed by [amino group carrier protein]-L-2-aminoadipate/L-glutamate 6-kinase: argB.
(3) LysW-gamma-L-alpha-aminoadipyl 6-phosphate => LysW-gamma-L-alpha-aminoadipate 6-semialdehyde. LysW-gamma-L-alpha-aminoadipyl 6-phosphate + NADPH + H+ <=> LysW-gamma-L-alpha-aminoadipate 6-semialdehyde + NADP+ + Orthophosphate (R09777, EC 1.2.1.103). Catalysed by [amino group carrier protein]-6-phospho-L-2-aminoadipate/5-phospho-L-glutamate reductase: argC.
(4) LysW-gamma-L-alpha-aminoadipate 6-semialdehyde => LysW-gamma-L-lysine. LysW-gamma-L-alpha-aminoadipate 6-semialdehyde + L-Glutamate <=> LysW-gamma-L-lysine + 2-Oxoglutarate (R09778, EC 2.6.1.118). Catalysed by [amino-group carrier protein]-gamma-(L-lysyl/L-ornithyl)-L-glutamate aminotransferase: argD.
(5) LysW-gamma-L-lysine => L-Lysine. LysW-gamma-L-lysine + H2O <=> L-Lysine + alpha-Aminoadipate carrier protein LysW (R09779, EC 3.5.1.130). Catalysed by [amino group carrier protein]-lysine/ornithine hydrolase: argE4.

Phenylalanine biosynthesis, chorismate => phenylpyruvate => phenylalanine (module M00024, partly present):
(1) Chorismate <=> Prephenate (R01715, EC 5.4.99.5). Catalysed by chorismate mutase: pheA (HSRCO_2034).
(2) Prephenate => Phenylpyruvate. Prephenate <=> Phenylpyruvate + H2O + CO2 (R01373, EC 4.2.1.51). Catalysed by prephenate dehydratase: pheA2 (HSRCO_2692).
(3) Phenylpyruvate => L-Phenylalanine. L-Phenylalanine + 2-Oxoglutarate <=> Phenylpyruvate + L-Glutamate (R00694, EC 2.6.1.1, 2.6.1.9). Catalysed by aspartate aminotransferase: HSRCO_0893, HSRCO_1118, HSRCO_1311; histidinol-phosphate aminotransferase: hisC2.

Tyrosine biosynthesis, chorismate => HPP => tyrosine (module M00025, partly present):
(1) Chorismate => Prephenate. Reaction R01715 (pheA), as in step 1 of module M00024.
(2) Prephenate => 3-(4-Hydroxyphenyl)pyruvate. Prephenate + NAD+ <=> 3-(4-Hydroxyphenyl)pyruvate + CO2 + NADH + H+ (R01728, EC 1.3.1.12). Catalysed by prephenate dehydrogenase: tyrA (HSRCO_2042).
(3) 3-(4-Hydroxyphenyl)pyruvate => L-Tyrosine. L-Tyrosine + 2-Oxoglutarate <=> 3-(4-Hydroxyphenyl)pyruvate + L-Glutamate (R00734, EC 2.6.1.1, 2.6.1.9). Catalysed by aspartate aminotransferase: HSRCO_0893, HSRCO_1118, HSRCO_1311; histidinol-phosphate aminotransferase: hisC2.

Serine biosynthesis, glycerate-3P => serine (module M00020, partly present):
(1) 3-Phospho-D-glycerate <=> 3-Phosphonooxypyruvate. 3-Phospho-D-glycerate + NAD+ <=> 3-Phosphonooxypyruvate + NADH + H+ (R01513, EC 1.1.1.95). Catalysed by D-3-phosphoglycerate dehydrogenase / 2-oxoglutarate reductase: serA (HSRCO_0029), serA4 (HSRCO_1802), serA6 (HSRCO_2866).
(2) 3-Phosphonooxypyruvate <=> O-Phospho-L-serine. Reaction R04173. No gene is listed for this step.
(3) O-Phospho-L-serine => L-Serine. O-Phospho-L-serine + H2O <=> L-Serine + Orthophosphate (R00582, EC 3.1.3.3). Catalysed by phosphoserine phosphatase: serB (HSRCO_2867).

Further reactions:
* N-Acetyl-L-citrulline => L-Citrulline. N-Acetyl-L-citrulline + H2O <=> Acetate + L-Citrulline (R09107, EC 3.5.1.16). Catalysed by acetylornithine deacetylase: argE (HSRCO_0615).
* L-Threonine => 2-Oxobutanoate. L-Threonine <=> 2-Oxobutanoate + Ammonia (R00996, EC 4.3.1.19). Catalysed by threonine dehydratase: ilvA (HSRCO_0371).
* L-Methionine => S-Adenosyl-L-methionine. Orthophosphate + Diphosphate + S-Adenosyl-L-methionine <=> ATP + L-Methionine + H2O (R00177, EC 2.5.1.6). Catalysed by S-adenosylmethionine synthetase: metK (HSRCO_2118).
* L-Cystathionine => L-Cysteine. L-Cystathionine + H2O <=> L-Cysteine + Ammonia + 2-Oxobutanoate (R01001, EC 4.4.1.1). Catalysed by cystathionine gamma-lyase: metC (HSRCO_0863).
* N-Acetylornithine => L-Ornithine. N-Acetylornithine + H2O <=> Acetate + L-Ornithine (R00669, EC 3.5.1.16). Catalysed by acetylornithine deacetylase: argE.
* L-Arginine => L-Ornithine + Urea. L-Arginine + H2O <=> L-Ornithine + Urea (R00551, EC 3.5.3.1). Catalysed by arginase: speB2 (HSRCO_1918).
* D-Ribulose 5-phosphate <=> D-Ribose 5-phosphate. D-Ribose 5-phosphate <=> D-Ribulose 5-phosphate (R01056, EC 5.3.1.6). Catalysed by ribose 5-phosphate isomerase A: rpiA (HSRCO_2744).
* D-Fructose 1,6-bisphosphate <=> D-Glyceraldehyde 3-phosphate. D-Fructose 1,6-bisphosphate <=> Glycerone phosphate + D-Glyceraldehyde 3-phosphate (R01068, EC 4.1.2.13). Catalysed by fructose-bisphosphate aldolase, class I: HSRCO_1341; fructose-bisphosphate aldolase / 2-amino-3,7-dideoxy-D-threo-hept-6-ulosonate synthase: HSRCO_0970.
* L-Arogenate => L-Phenylalanine. L-Arogenate <=> L-Phenylalanine + H2O + CO2 (R00691, EC 4.2.1.51). Catalysed by prephenate dehydratase: pheA2.
* D-Ribose 5-phosphate => 5-Phospho-alpha-D-ribose 1-diphosphate. ATP + D-Ribose 5-phosphate <=> AMP + 5-Phospho-alpha-D-ribose 1-diphosphate (R01049, EC 2.7.6.1). Catalysed by ribose-phosphate pyrophosphokinase: prsA (HSRCO_0203).
* L-Aspartate 4-semialdehyde => L-2,4-Diaminobutanoate. L-Glutamate + L-Aspartate 4-semialdehyde <=> 2-Oxoglutarate + L-2,4-Diaminobutanoate (R06977, EC 2.6.1.76). Catalysed by diaminobutyrate-2-oxoglutarate transaminase: gabT (HSRCO_2007).
* 3-Methyl-2-oxobutanoic acid => alpha-Isopropylmalate. alpha-Isopropylmalate + CoA <=> Acetyl-CoA + 3-Methyl-2-oxobutanoic acid + H2O (R01213, EC 2.3.3.13). Catalysed by 2-isopropylmalate synthase: leuA2 (HSRCO_2480).
* alpha-Isopropylmalate => (2R,3S)-3-Isopropylmalate. (2R,3S)-3-Isopropylmalate <=> alpha-Isopropylmalate (R10170, EC 4.2.1.33). Catalysed by 3-isopropylmalate/(R)-2-methylmalate dehydratase large subunit: leuC; 3-isopropylmalate/(R)-2-methylmalate dehydratase small subunit: leuD.
* (2R,3S)-3-Isopropylmalate => 4-Methyl-2-oxopentanoate. (2R,3S)-3-Isopropylmalate + NAD+ <=> 4-Methyl-2-oxopentanoate + CO2 + NADH + H+ (R10052, EC 1.1.1.85). Catalysed by 3-isopropylmalate dehydrogenase: leuB.
* L-Aspartate <=> Oxaloacetate. L-Aspartate + 2-Oxoglutarate <=> Oxaloacetate + L-Glutamate (R00355, EC 2.6.1.1). Catalysed by aspartate aminotransferase: HSRCO_0893, HSRCO_1118, HSRCO_1311.
* L-Aspartate => L-Asparagine. ATP + L-Aspartate + L-Glutamine + H2O <=> AMP + Diphosphate + L-Asparagine + L-Glutamate (R00578, EC 6.3.5.4). Catalysed by asparagine synthase (glutamine-hydrolysing): asnB (HSRCO_1660).
* L-Glutamate => L-Glutamine. ATP + L-Glutamate + Ammonia <=> ADP + Orthophosphate + L-Glutamine (R00253, EC 6.3.1.2). Catalysed by glutamine synthetase: glnA (HSRCO_1899), glnA2 (HSRCO_2662).
* L-Threonine <=> Glycine. L-Threonine <=> Glycine + Acetaldehyde (R00751, EC 4.1.2.48). Catalysed by threonine aldolase: csdA3 (HSRCO_2847).
* Glycine <=> L-Serine. 5,10-Methylenetetrahydrofolate + Glycine + H2O <=> Tetrahydrofolate + L-Serine (R00945, EC 2.1.2.1). Catalysed by glycine hydroxymethyltransferase: glyA (HSRCO_2166).
* L-Serine => Pyruvate. L-Serine <=> Pyruvate + Ammonia (R00220, EC 4.3.1.19). Catalysed by threonine dehydratase: ilvA.
* (S)-1-Pyrroline-5-carboxylate => L-Proline. L-Proline + NAD+ <=> (S)-1-Pyrroline-5-carboxylate + NADH + H+ (R01248, EC 1.5.1.2). Catalysed by pyrroline-5-carboxylate reductase: proC3.
* O-Phospho-L-serine => L-Cysteine. O-Phospho-L-serine + Hydrogen sulfide <=> L-Cysteine + Orthophosphate (R07274, EC 2.5.1.47). Catalysed by cysteine synthase: cysK, cysK2.
* L-Histidinol => L-Histidine. L-Histidinol + 2 NAD+ + H2O <=> L-Histidine + 2 NADH + 2 H+ (R01158, EC 1.1.1.23). Catalysed by histidinol dehydrogenase: hisD.
* L-Leucine <=> 4-Methyl-2-oxopentanoate. L-Leucine + 2-Oxoglutarate <=> 4-Methyl-2-oxopentanoate + L-Glutamate (R01090, EC 2.6.1.42). Catalysed by branched-chain amino acid aminotransferase: ilvE.

Modules complete in this genome:
* Valine/isoleucine biosynthesis, pyruvate => valine / 2-oxobutanoate => isoleucine (M00019)
* Cysteine biosynthesis, serine => cysteine (M00021)
* Tryptophan biosynthesis, chorismate => tryptophan (M00023)
* Citrate cycle, first carbon oxidation, oxaloacetate => 2-oxoglutarate (M00010)
* Glycolysis, core module involving three-carbon compounds (M00002)
* PRPP biosynthesis, ribose-5P => PRPP (M00005)
* Proline biosynthesis, glutamate => proline (M00015)
* Threonine biosynthesis, aspartate => homoserine => threonine (M00018)
* Ornithine biosynthesis, mediated by LysW, glutamate => ornithine (M00763)
* Isoleucine biosynthesis, pyruvate => 2-oxobutanoate (M00535)
* Isoleucine biosynthesis, threonine => 2-oxobutanoate => isoleucine (M00570)
* Leucine biosynthesis, 2-oxoisovalerate => 2-oxoisocaproate (M00432)
* Arginine biosynthesis, ornithine => arginine (M00844)
